Cysteine and methionine metabolism in an organism or community that the file does not name
Subsystem of 2014_05_22_model (marichards/methanococcus), a genome-scale metabolic model of an organism or community that the file does not name. It holds 17 reactions and 14 genes.
The model file names no subsystems; reactions are grouped by the subsystem or pathway that their identifiers have in BiGG, VMH, KEGG or MetaCyc, so a group may be only a fragment of its pathway.

1. O-Acetyl-L-homoserine acetate-lyase (adding methanethiol) (rxn00952_c0), EC 2.5.1.49, 4.2.99.10
   O-Acetyl-L-homoserine + H2S → H + Homocysteine + Acetate  (cytosol)
   Genes: mmp0012

2. 5-Methyltetrahydropteroyltri-L-glutamate:L-homocysteine (rxn03052_c0), EC 2.1.1.14
   Homocysteine + 5-Methyltetrahydropteroyltri-L-glutamate ⇌ L-Methionine + Tetrahydropteroyltri-L-glutamate  (cytosol)
   Genes: mmp0401

3. ATP:L-methione S-adenosyltransferase (rxn00126_c0), EC 2.5.1.6
   L-Methionine + H2O + ATP → Phosphate + PPi + S-Adenosyl-L-methionine  (cytosol)
   Genes: mmp1640

4. S-Adenosyl-L-methionine carboxy-lyase (rxn00127_c0), EC 4.1.1.50
   H + S-Adenosyl-L-methionine → CO2 + S-Adenosylmethioninamine  (cytosol)
   Genes: mmp1583

5. S-Adenosylmethioninamine:putrescine 3-aminopropyltransferase (rxn01406_c0), EC 2.5.1.16
   Putrescine + S-Adenosylmethioninamine → H + 5-Methylthioadenosine + Spermidine  (cytosol)
   Genes: mmp1584

6. 5'-Methylthioadenosine:orthophosphate (rxn01022_c0), EC 2.4.2.28
   H + Phosphate + 5-Methylthioadenosine ⇌ Adenine + methylthioribose-1-phosphate  (cytosol)
   Genes: mmp0185

7. 5-Methylthio-5-deoxy-D-ribose-1-phosphate ketol-isomerase (rxn03057_c0), EC 5.3.1.23
   methylthioribose-1-phosphate ⇌ methylthioribulose-1-phosphate  (cytosol)
   Genes: mmp1618

8. S-Methyl-5-thio-D-ribulose-1-phosphate hydro-lyase (rxn05104_c0), EC 4.2.1.109
   methylthioribulose-1-phosphate → H2O + 2_3-diketo5-methylthio-1-phosphopentane  (cytosol)
   Genes: mmp1187

9. S-Adenosylmethioninamine:putrescine 3-aminopropyltransferase (rxn02061_c0), EC 2.5.1.16, 2.5.1.22
   H + 5-Methylthioadenosine + Spermine → Spermidine + S-Adenosylmethioninamine  (cytosol)

10. L-methionine:oxidized-thioredoxin S-oxidoreductase (rxn06077_c0), EC 1.8.4.13, 1.8.4.14
   Oxidized thioredoxin + L-Methionine + H2O ⇌ Reduced thioredoxin + L-Methionine_S-oxide  (cytosol)
   Genes: mmp0848

11. O-Acetyl-L-homoserine acetate-lyase (adding methanethiol) (rxn06078_c0)
   O-Acetyl-L-homoserine + H2S2O3 + Reduced thioredoxin → Oxidized thioredoxin + Homocysteine + Sulfite + Acetate  (cytosol)
   Genes: mmp0012

12. S-Adenosyl-L-homocysteine hydrolase (rxn00141_c0), EC 3.3.1.1
   H2O + S-Adenosyl-homocysteine ⇌ Homocysteine + Adenosine  (cytosol)
   Genes: mmp0920

13. 5-Methyltetrahydrofolate:L-homocysteine S-methyltransferase (rxn00693_c0), EC 2.1.1.13
   Homocysteine + 5-Methyltetrahydrofolate → L-Methionine + Tetrahydrofolate  (cytosol)
   Genes: mmp01151 and mmp0829

14. Succinyl-CoA:L-homoserine O-succinyltransferase (rxn01304_c0), EC 2.3.1.46
   L-Homoserine + Succinyl-CoA → CoA + O-Succinyl-L-homoserine  (cytosol)

15. O-Succinyl-L-homoserine succinate-lyase (adding cysteine) (rxn05957_c0), EC 2.5.1.-, 2.5.1.48
   H2S + O-Succinyl-L-homoserine → H + Homocysteine + Succinate  (cytosol)
   Genes: mmp0012

16. 2-keto-4-methylthiobutyrate transamination (rxn05108_c0), EC 2.6.1.5, 2.6.1.57
   L-Glutamate + 4-methylthio_2-oxobutyrate → L-Methionine + 2-Oxoglutarate  (cytosol)
   Genes: mmp1527

17. (R)-2-hydroxyacid:NAD+ oxidoreductase (rxn04934_c0), EC 1.1.1.272, 1.1.1.337
   NAD + (2R)-3-sulfolactate ⇌ H + NADH + 3-sulfopyruvate  (cytosol)
   Genes: mmp1133

Genes: mmp0012, mmp0401, mmp1584, mmp0185, mmp1618, mmp1640, mmp1583, mmp0920, mmp0848, mmp01151, mmp0829, mmp1527, mmp1187, mmp1133